Transport, Inner Membrane in an organism or community that the file does not name (part 1 of 2)
Subsystem of SRR9206026.asm1 (Gibbons-Lab/2021_microbiome_course_data), a genome-scale metabolic model of an organism or community that the file does not name. It holds 203 reactions and 85 genes.
The model file names no subsystems; reactions are grouped by the subsystem or pathway that their identifiers have in BiGG, VMH, KEGG or MetaCyc, so a group may be only a fragment of its pathway.

1. 1,2 diacylglycerol transport via flipping (periplasm to cytoplasm, n-C12:0)
   1,2-Diacyl-sn-glycerol (didodecanoyl, n-C12:0) [periplasm] -> 1,2-Diacyl-sn-glycerol (didodecanoyl, n-C12:0) [cytosol]

2. 1,2 diacylglycerol transport via flipping (periplasm to cytoplasm, n-C14:0)
   1,2-Diacyl-sn-glycerol (ditetradecanoyl, n-C14:0) [periplasm] -> 1,2-Diacyl-sn-glycerol (ditetradecanoyl, n-C14:0) [cytosol]

3. 1,2 diacylglycerol transport via flipping (periplasm to cytoplasm, n-C16:0)
   1,2-Diacyl-sn-glycerol (dihexadecanoyl, n-C16:0) [periplasm] -> 1,2-Diacyl-sn-glycerol (dihexadecanoyl, n-C16:0) [cytosol]

4. 1,2 diacylglycerol transport via flipping (periplasm to cytoplasm, n-C16:1)
   1,2-Diacyl-sn-glycerol (dihexadec-9-enoyl, n-C16:1) [periplasm] -> 1,2-Diacyl-sn-glycerol (dihexadec-9-enoyl, n-C16:1) [cytosol]

5. 1,2 diacylglycerol transport via flipping (periplasm to cytoplasm, n-C18:0)
   1,2-Diacyl-sn-glycerol (dioctadecanoyl, n-C18:0) [periplasm] -> 1,2-Diacyl-sn-glycerol (dioctadecanoyl, n-C18:0) [cytosol]

6. 1,2 diacylglycerol transport via flipping (periplasm to cytoplasm, n-C18:1)
   1,2-Diacyl-sn-glycerol (dioctadec-11-enoyl, n-C18:1) [periplasm] -> 1,2-Diacyl-sn-glycerol (dioctadec-11-enoyl, n-C18:1) [cytosol]

7. (R)-Propane-1,2-diol facilitated transport (periplasm)
   (R)-Propane-1,2-diol [periplasm] <-> (R)-Propane-1,2-diol [cytosol]
   Genes: k141_109_39

8. 2 5 diketo D gluconate transport via proton symport  reversible  periplasm
   2,5-diketo-D-gluconate [periplasm] + H+ [periplasm] -> 2,5-diketo-D-gluconate [cytosol] + H+ [cytosol]

9. 2-Acyl-sn-glycero-3-phosphatidate (n-C12:0) transporter via facilitated diffusion (periplasm)
   2-dodecanoyl-sn-glycerol 3-phosphate [periplasm] -> 2-dodecanoyl-sn-glycerol 3-phosphate [cytosol]

10. 2-Acyl-sn-glycero-3-phosphatidate (n-C16:1) transporter via facilitated diffusion (periplasm)
   2-hexadec-9-enoyl-sn-glycerol 3-phosphate [periplasm] -> 2-hexadec-9-enoyl-sn-glycerol 3-phosphate [cytosol]

11. 2-Acyl-sn-glycero-3-phosphoethanolamine (n-C12:0) transporter via facilitated diffusion (periplasm)
   2-Acyl-sn-glycero-3-phosphoethanolamine (n-C12:0) [periplasm] -> 2-Acyl-sn-glycero-3-phosphoethanolamine (n-C12:0) [cytosol]

12. 2-Acyl-sn-glycero-3-phosphoethanolamine (n-C14:0) transporter via facilitated diffusion (periplasm)
   2-Acyl-sn-glycero-3-phosphoethanolamine (n-C14:0) [periplasm] -> 2-Acyl-sn-glycero-3-phosphoethanolamine (n-C14:0) [cytosol]

13. 2-Acyl-sn-glycero-3-phosphoethanolamine (n-C14:1) transporter via facilitated diffusion (periplasm)
   2-Acyl-sn-glycero-3-phosphoethanolamine (n-C14:1) [periplasm] -> 2-Acyl-sn-glycero-3-phosphoethanolamine (n-C14:1) [cytosol]

14. 2-Acyl-sn-glycero-3-phosphoethanolamine (n-C16:0) transporter via facilitated diffusion (periplasm)
   2-Acyl-sn-glycero-3-phosphoethanolamine (n-C16:0) [periplasm] -> 2-Acyl-sn-glycero-3-phosphoethanolamine (n-C16:0) [cytosol]

15. 2-Acyl-sn-glycero-3-phosphoethanolamine (n-C16:1) transporter via facilitated diffusion (periplasm)
   2-Acyl-sn-glycero-3-phosphoethanolamine (n-C16:1) [periplasm] -> 2-Acyl-sn-glycero-3-phosphoethanolamine (n-C16:1) [cytosol]

16. 2-Acyl-sn-glycero-3-phosphoethanolamine (n-C18:0) transporter via facilitated diffusion (periplasm)
   2-Acyl-sn-glycero-3-phosphoethanolamine (n-C18:0) [periplasm] -> 2-Acyl-sn-glycero-3-phosphoethanolamine (n-C18:0) [cytosol]

17. 2-Acyl-sn-glycero-3-phosphoethanolamine (n-C18:1) transporter via facilitated diffusion (periplasm)
   2-Acyl-sn-glycero-3-phosphoethanolamine (n-C18:1) [periplasm] -> 2-Acyl-sn-glycero-3-phosphoethanolamine (n-C18:1) [cytosol]

18. 2-Acyl-sn-glycero-3-phosphoglycerol (n-C18:1) transporter via facilitated diffusion (periplasm)
   2-Acyl-sn-glycero-3-phosphoglycerol (n-C18:1) [periplasm] -> 2-Acyl-sn-glycero-3-phosphoglycerol (n-C18:1) [cytosol]

19. N-Acetyl-D-glucosamine transport via PEP:Pyr PTS  (periplasm)
   N-Acetyl-D-glucosamine [periplasm] + Phosphoenolpyruvate [cytosol] -> N-Acetyl-D-glucosamine 6-phosphate [cytosol] + Pyruvate [cytosol]
   Genes: k141_125_69

20. Adenine transport via proton symport (reversible) (periplasm)
   Adenine [periplasm] + H+ [periplasm] -> Adenine [cytosol] + H+ [cytosol]
   Genes: k141_45_125

21. Adenosine transport in via proton symport (periplasm)
   Adenosine [periplasm] + H+ [periplasm] -> Adenosine [cytosol] + H+ [cytosol]
   Genes: k141_95_65

22. AEP transport via ABC system periplasm
   2-Aminoethylphosphonate [periplasm] + ATP [cytosol] + H2O [cytosol] -> 2-Aminoethylphosphonate [cytosol] + ADP [cytosol] + H+ [cytosol] + Phosphate [cytosol]
   Genes: k141_17_300 or k141_42_68

23. D-alanyl-D-alanine (DalaDala) transport via ABC system (periplasm)
   D-Alanyl-D-alanine [periplasm] + ATP [cytosol] + H2O [cytosol] -> ADP [cytosol] + D-Alanyl-D-alanine [cytosol] + H+ [cytosol] + Phosphate [cytosol]
   Genes: k141_17_300

24. L-alanine transport via ABC system (periplasm)
   L-Alanine [periplasm] + ATP [cytosol] + H2O [cytosol] -> ADP [cytosol] + L-Alanine [cytosol] + H+ [cytosol] + Phosphate [cytosol]
   Genes: k141_41_2 or k141_89_52 or (k141_125_159 and k141_41_2)

25. L-alanine transport in via proton symport (periplasm)
   L-Alanine [periplasm] + H+ [periplasm] -> L-Alanine [cytosol] + H+ [cytosol]
   Genes: k141_45_204

26. L-alanine transport in via sodium symport (periplasm)
   L-Alanine [periplasm] + Sodium [periplasm] -> L-Alanine [cytosol] + Sodium [cytosol]
   Genes: k141_45_122

27. Ampicilin transport  periplasm
   Ampicillin [periplasm] -> Ampicillin [cytosol]

28. Arsenite transporter via sodium antiport (periplasm)
   Arsenite [cytosol] + Sodium [periplasm] -> Arsenite [periplasm] + Sodium [cytosol]
   Genes: k141_12_87

29. L-aspartate transport via ABC system (periplasm), EC 3.6.3.21
   L-Aspartate [periplasm] + ATP [cytosol] + H2O [cytosol] -> ADP [cytosol] + L-Aspartate [cytosol] + H+ [cytosol] + Phosphate [cytosol]
   Genes: k141_131_144 or k141_41_4 or k141_71_77

30. L-aspartate uptake via facillitated diffusion
   L-Aspartate [periplasm] <-> L-Aspartate [cytosol]
   Genes: k141_17_101

31. Succinate:aspartate antiporter (periplasm)
   L-Aspartate [periplasm] + Succinate [cytosol] <-> L-Aspartate [cytosol] + Succinate [periplasm]
   Genes: k141_12_85

32. Succinate transport via diffusion in (periplasm)
   Succinate [periplasm] <-> Succinate [cytosol]
   Genes: k141_17_101

33. Succinate:fumarate antiporter (periplasm)
   Fumarate [periplasm] + Succinate [cytosol] <-> Fumarate [cytosol] + Succinate [periplasm]
   Genes: k141_12_85

34. Fumarate transport via diffusion in (periplasm)
   Fumarate [periplasm] <-> Fumarate [cytosol]
   Genes: k141_17_101

35. Succintate transport via proton symport (3 H) (periplasm)
   3 H+ [periplasm] + Succinate [periplasm] -> 3 H+ [cytosol] + Succinate [cytosol]
   Genes: k141_12_85

36. Succinate:malate antiporter (periplasm)
   L-Malate [periplasm] + Succinate [cytosol] <-> L-Malate [cytosol] + Succinate [periplasm]
   Genes: k141_12_85

37. Succinate:D-tartrate antiporter (periplasm)
   Succinate [cytosol] + D-tartrate [periplasm] <-> Succinate [periplasm] + D-tartrate [cytosol]
   Genes: k141_12_85

38. D Tartrate facilitated transport periplasm
   D-tartrate [periplasm] <-> D-tartrate [cytosol]
   Genes: k141_125_209

39. L-asparate transport via proton symport (3 H) (periplasm)
   L-Aspartate [periplasm] + 3 H+ [periplasm] -> L-Aspartate [cytosol] + 3 H+ [cytosol]
   Genes: k141_12_85

40. L-aspartate transport in via proton symport (periplasm)
   L-Aspartate [periplasm] + H+ [periplasm] -> L-Aspartate [cytosol] + H+ [cytosol]
   Genes: k141_89_85

41. Calcium transport via ABC system (periplasm), EC 3.6.3.8
   ATP [cytosol] + Calcium [periplasm] + H2O [cytosol] -> ADP [cytosol] + Calcium [cytosol] + H+ [cytosol] + Phosphate [cytosol]
   Genes: k141_33_10 or k141_71_115

42. L-Cysteinylglycine (Cys-Gly) transport via ABC system (periplasm)
   ATP [cytosol] + Cys Gly [periplasm] + H2O [cytosol] -> ADP [cytosol] + Cys Gly [cytosol] + H+ [cytosol] + Phosphate [cytosol]
   Genes: k141_17_300

43. Choline transport via ABC system (periplasm)
   ATP [cytosol] + Choline [periplasm] + H2O [cytosol] -> ADP [cytosol] + Choline [cytosol] + H+ [cytosol] + Phosphate [cytosol]
   Genes: k141_94_9 or (k141_94_10 and k141_94_9)

44. Chloramphenicol transport via diffusion  periplasm to cytosol
   Chloramphenicol [periplasm] -> Chloramphenicol [cytosol]

45. CO2 transporter via diffusion (periplasm)
   CO2 [periplasm] <-> CO2 [cytosol]
   Genes: none (spontaneous)

46. Crotonobetaine transport via ABC system (periplasm)
   ATP [cytosol] + Crotonobetaine [periplasm] + H2O [cytosol] -> ADP [cytosol] + Crotonobetaine [cytosol] + H+ [cytosol] + Phosphate [cytosol]
   Genes: k141_94_10 and k141_94_9

47. Cronobetaine outward transport (H+ antiport)
   Crotonobetaine [periplasm] + H+ [periplasm] <-> Crotonobetaine [cytosol] + H+ [cytosol]

48. Copper transport via ABC system (periplasm), EC 3.6.3.4
   ATP [cytosol] + Copper [periplasm] + H2O [cytosol] -> ADP [cytosol] + Copper [cytosol] + H+ [cytosol] + Phosphate [cytosol]
   Genes: k141_17_23 or k141_89_252

49. Cytidine transport in via proton symport (periplasm)
   Cytidine [periplasm] + H+ [periplasm] -> Cytidine [cytosol] + H+ [cytosol]
   Genes: k141_95_65

50. Co transport via diffusion (periplasm to cytosol)
   Carbon monoxide [periplasm] <-> Carbon monoxide [cytosol]
   Genes: none (spontaneous)

51. Deoxyadenosine transport in via proton symport (periplasm)
   Deoxyadenosine [periplasm] + H+ [periplasm] -> Deoxyadenosine [cytosol] + H+ [cytosol]
   Genes: k141_95_65

52. D-alanine transport via ABC peptide transporter
   D-Alanine [periplasm] + ATP [cytosol] + H2O [cytosol] -> ADP [cytosol] + D-Alanine [cytosol] + H+ [cytosol] + Phosphate [cytosol]
   Genes: k141_94_110

53. Deoxycytidine transport in via proton symport (periplasm)
   Deoxycytidine [periplasm] + H+ [periplasm] -> Deoxycytidine [cytosol] + H+ [cytosol]
   Genes: k141_95_65

54. Deoxyguanosine transport in via proton symport (periplasm)
   Deoxyguanosine [periplasm] + H+ [periplasm] -> Deoxyguanosine [cytosol] + H+ [cytosol]
   Genes: k141_95_65

55. Deoxyinosine transport in via proton symport (periplasm)
   Deoxyinosine [periplasm] + H+ [periplasm] -> Deoxyinosine [cytosol] + H+ [cytosol]
   Genes: k141_95_65

56. Deoxy D ribose transport via proton symport periplasm
   Deoxyribose [periplasm] + H+ [periplasm] -> Deoxyribose [cytosol] + H+ [cytosol]
   Genes: k141_125_290

57. Deoxyuridine transport in via proton symport (periplasm)
   Deoxyuridine [periplasm] + H+ [periplasm] -> Deoxyuridine [cytosol] + H+ [cytosol]
   Genes: k141_95_65

58. 1-deoxy-d-xyluose transport
   1-deoxy-D-xylulose [periplasm] + H+ [periplasm] -> 1-deoxy-D-xylulose [cytosol] + H+ [cytosol]

59. D-lactate transport via proton symport (periplasm)
   H+ [periplasm] + D-Lactate [periplasm] -> H+ [cytosol] + D-Lactate [cytosol]
   Genes: k141_21_25

60. Fatty-acid--CoA ligase (pentanoate / valerate transport via vectoral Co-A coupling)
   ATP [cytosol] + Coenzyme A [cytosol] + H+ [periplasm] + Pentanoate [periplasm] -> AMP [cytosol] + H+ [cytosol] + Diphosphate [cytosol] + Pentanoyl-CoA [cytosol]
   Genes: k141_109_25 or k141_126_50 or k141_12_41

61. Formaldehyde transport via diffusion (periplasm)
   Formaldehyde [periplasm] <-> Formaldehyde [cytosol]
   Genes: none (spontaneous)

62. Iron (III) transport via ABC system (GTP) (periplasm)
   Iron (Fe3+) [periplasm] + GTP [cytosol] + H2O [cytosol] -> Iron (Fe3+) [cytosol] + GDP [cytosol] + H+ [cytosol] + Phosphate [cytosol]
   Genes: k141_94_156

63. Enterochelin transport2 via ABC system periplasm
   ATP [cytosol] + Enterochelin [cytosol] + H2O [cytosol] -> ADP [cytosol] + Enterochelin [periplasm] + H+ [cytosol] + Phosphate [cytosol]
   Genes: k141_42_92

64. Fructose transport via PEP:Pyr PTS (f6p generating) (periplasm)
   D-Fructose [periplasm] + Phosphoenolpyruvate [cytosol] -> D-Fructose 6-phosphate [cytosol] + Pyruvate [cytosol]
   Genes: k141_125_69

65. D-fructose transport via PEP:Pyr PTS (periplasm)
   D-Fructose [periplasm] + Phosphoenolpyruvate [cytosol] -> D-Fructose 1-phosphate [cytosol] + Pyruvate [cytosol]
   Genes: k141_125_69

66. L-fucose transport via proton symport (periplasm)
   L-Fucose [periplasm] + H+ [periplasm] -> L-Fucose [cytosol] + H+ [cytosol]
   Genes: k141_126_205

67. Fumarate transport via proton symport (3 H) (periplasm)
   Fumarate [periplasm] + 3 H+ [periplasm] -> Fumarate [cytosol] + 3 H+ [cytosol]
   Genes: k141_12_85

68. D-galactarte transport via proton symport, reversible (periplasm)
   D-Galactarate [periplasm] + H+ [periplasm] -> D-Galactarate [cytosol] + H+ [cytosol]
   Genes: k141_109_51 or k141_21_52

69. D-galactose transport via ABC system (periplasm), EC 3.6.3.17
   ATP [cytosol] + D-Galactose [periplasm] + H2O [cytosol] -> ADP [cytosol] + D-Galactose [cytosol] + H+ [cytosol] + Phosphate [cytosol]
   Genes: k141_125_159

70. D-galactose transport in via proton symport (periplasm)
   D-Galactose [periplasm] + H+ [periplasm] -> D-Galactose [cytosol] + H+ [cytosol]
   Genes: k141_102_1

71. D-glucuronate transport via proton symport, reversible (periplasm)
   D-Glucuronate [periplasm] + H+ [periplasm] -> D-Glucuronate [cytosol] + H+ [cytosol]
   Genes: k141_97_126

72. D-glucose transport via PEP:Pyr PTS (periplasm)
   D-Glucose [periplasm] + Phosphoenolpyruvate [cytosol] -> D-Glucose 6-phosphate [cytosol] + Pyruvate [cytosol]
   Genes: k141_125_69

73. D-glucose transport in via proton symport (periplasm)
   D-Glucose [periplasm] + H+ [periplasm] -> D-Glucose [cytosol] + H+ [cytosol]
   Genes: k141_102_1 or k141_61_48

74. L-glutamine transport via ABC system (periplasm), EC 3.6.3.21
   ATP [cytosol] + L-Glutamine [periplasm] + H2O [cytosol] -> ADP [cytosol] + L-Glutamine [cytosol] + H+ [cytosol] + Phosphate [cytosol]
   Genes: k141_126_153

75. 4-aminobutyrate/glutamate antiport (periplasm)
   4-Aminobutanoate [cytosol] + L-Glutamate [periplasm] <-> 4-Aminobutanoate [periplasm] + L-Glutamate [cytosol]
   Genes: k141_71_141

76. L-glutamate transport via ABC system (periplasm), EC 3.6.3.21
   ATP [cytosol] + L-Glutamate [periplasm] + H2O [cytosol] -> ADP [cytosol] + L-Glutamate [cytosol] + H+ [cytosol] + Phosphate [cytosol]
   Genes: k141_131_144 or k141_41_4 or k141_71_77

77. L-glutamate transport via proton symport, reversible (periplasm)
   L-Glutamate [periplasm] + H+ [periplasm] -> L-Glutamate [cytosol] + H+ [cytosol]
   Genes: k141_89_85

78. Glycolate transport via proton symport, reversible (periplasm)
   Glycolate [periplasm] + H+ [periplasm] -> Glycolate [cytosol] + H+ [cytosol]
   Genes: k141_21_25

79. Glycerol transport via channel (periplasm)
   Glycerol [cytosol] <-> Glycerol [periplasm]
   Genes: k141_109_39 or k141_15_45 (can also be spontaneous)

80. Glutathione export via ABC system (cytoplasm to periplasm)
   ATP [cytosol] + Reduced glutathione [cytosol] + H2O [cytosol] -> ADP [cytosol] + Reduced glutathione [periplasm] + H+ [cytosol] + Phosphate [cytosol]
   Genes: k141_125_241 or k141_16_19 or k141_42_92

81. Guanine transport in via proton symport (periplasm)
   Guanine [periplasm] + H+ [periplasm] -> Guanine [cytosol] + H+ [cytosol]
   Genes: k141_45_125

82. Guanine transport via diffusion (periplasm)
   Guanine [periplasm] <-> Guanine [cytosol]
   Genes: k141_45_125

83. H2O transport via diffusion (periplasm)
   H2O [periplasm] <-> H2O [cytosol]
   Genes: k141_109_39 (can also be spontaneous)

84. Hydrogen transport diffusion (periplasm)
   Hydrogen [periplasm] <-> Hydrogen [cytosol]
   Genes: (k141_109_66 and k141_109_68) (can also be spontaneous)

85. Mercury  Hg2  transport via diffusion  periplasm to cytoplasm
   Mercury charged 2 [periplasm] -> Mercury charged 2 [cytosol]

86. L-isoleucine transport via ABC system (periplasm)
   ATP [cytosol] + H2O [cytosol] + L-Isoleucine [periplasm] -> ADP [cytosol] + H+ [cytosol] + L-Isoleucine [cytosol] + Phosphate [cytosol]
   Genes: k141_41_2 or k141_71_77 or k141_94_110 or (k141_125_159 and k141_41_2) or (k141_41_2 and k141_89_52)

87. Indole transport via proton symport, irreversible (periplasm)
   H+ [periplasm] + Indole [periplasm] -> H+ [cytosol] + Indole [cytosol]
   Genes: k141_42_154 or (k141_102_144 and k141_42_154) or (k141_17_310 and k141_42_154)

88. L-alanyl-L-glutamate transport in via proton symport (periplasm)
   L-alanine-L-glutamate [periplasm] + H+ [periplasm] -> L-alanine-L-glutamate [cytosol] + H+ [cytosol]
   Genes: k141_45_204

89. Lactose transport via proton aniport (periplasm)
   H+ [periplasm] + Lactose [cytosol] -> H+ [cytosol] + Lactose [periplasm]
   Genes: k141_17_173

90. L-leucine transport via ABC system (periplasm)
   ATP [cytosol] + H2O [cytosol] + L-Leucine [periplasm] -> ADP [cytosol] + H+ [cytosol] + L-Leucine [cytosol] + Phosphate [cytosol]
   Genes: k141_41_2 or k141_71_77 or k141_89_52 or k141_94_110 or (k141_125_159 and k141_41_2) or (k141_41_2 and k141_89_52)

91. L-Lyxose transport via proton symport (periplasm)
   H+ [periplasm] + L-Lyxose [periplasm] -> H+ [cytosol] + L-Lyxose [cytosol]
   Genes: k141_126_33

92. L-lactate reversible transport via proton symport (periplasm)
   H+ [periplasm] + L-Lactate [periplasm] -> H+ [cytosol] + L-Lactate [cytosol]
   Genes: k141_21_25

93. Maltohexaose transport via ABC system (periplasm)
   ATP [cytosol] + H2O [cytosol] + Maltohexaose [periplasm] -> ADP [cytosol] + H+ [cytosol] + Maltohexaose [cytosol] + Phosphate [cytosol]
   Genes: k141_21_74 or k141_66_13

94. Malate transport via proton symport (3 H) (periplasm)
   3 H+ [periplasm] + L-Malate [periplasm] -> 3 H+ [cytosol] + L-Malate [cytosol]
   Genes: k141_12_85

95. Methanol reversible transport via diffusion (periplasm)
   Methanol [periplasm] <-> Methanol [cytosol]
   Genes: none (spontaneous)

96. 1-O-methyl-Beta-D-glucuronate transport via proton symport (periplasm)
   H+ [periplasm] + 1-O-methyl-Beta-D-glucuronate [periplasm] -> H+ [cytosol] + 1-O-methyl-Beta-D-glucuronate [cytosol]
   Genes: k141_78_46

97. L-methionine transport via ABC system (periplasm)
   ATP [cytosol] + H2O [cytosol] + L-Methionine [periplasm] -> ADP [cytosol] + H+ [cytosol] + L-Methionine [cytosol] + Phosphate [cytosol]
   Genes: k141_71_77 or k141_73_52 or (k141_17_290 and k141_86_12) or (k141_73_52 and k141_86_12)

98. Magnesium transport in via proton symport (periplasm)
   H+ [periplasm] + Magnesium [periplasm] -> H+ [cytosol] + Magnesium [cytosol]
   Genes: k141_109_9

99. Passive diffusion
   M-Xylene [periplasm] <-> M-Xylene [cytosol]

100. Nitrogen exchange, diffusion (periplasm)
   Nitrogen [periplasm] <-> Nitrogen [cytosol]

101. Ammonia transport out via proton antiport
   H+ [periplasm] + Ammonium [cytosol] -> H+ [cytosol] + Ammonium [periplasm]
   Genes: k141_73_42

102. Phosphatidate transport via ABC system (n-C12:0, periplasm)
   ATP [cytosol] + H2O [cytosol] + 1,2-didodecanoyl-sn-glycerol 3-phosphate [cytosol] -> ADP [cytosol] + H+ [cytosol] + 1,2-didodecanoyl-sn-glycerol 3-phosphate [periplasm] + Phosphate [cytosol]
   Genes: k141_42_92

103. Phosphatidate transport via ABC system (n-C14:0, periplasm)
   ATP [cytosol] + H2O [cytosol] + 1,2-ditetradecanoyl-sn-glycerol 3-phosphate [cytosol] -> ADP [cytosol] + H+ [cytosol] + 1,2-ditetradecanoyl-sn-glycerol 3-phosphate [periplasm] + Phosphate [cytosol]
   Genes: k141_42_92

104. Phosphatidate transport via ABC system (n-C14:1, periplasm)
   ATP [cytosol] + H2O [cytosol] + 1,2-ditetradec-7-enoyl-sn-glycerol 3-phosphate [cytosol] -> ADP [cytosol] + H+ [cytosol] + 1,2-ditetradec-7-enoyl-sn-glycerol 3-phosphate [periplasm] + Phosphate [cytosol]
   Genes: k141_42_92

105. Phosphatidate transport via ABC system (n-C16:0, periplasm)
   ATP [cytosol] + H2O [cytosol] + 1,2-dihexadecanoyl-sn-glycerol 3-phosphate [cytosol] -> ADP [cytosol] + H+ [cytosol] + 1,2-dihexadecanoyl-sn-glycerol 3-phosphate [periplasm] + Phosphate [cytosol]
   Genes: k141_42_92

106. Phosphatidate transport via ABC system (n-C16:1, periplasm)
   ATP [cytosol] + H2O [cytosol] + 1,2-dihexadec-9-enoyl-sn-glycerol 3-phosphate [cytosol] -> ADP [cytosol] + H+ [cytosol] + 1,2-dihexadec-9-enoyl-sn-glycerol 3-phosphate [periplasm] + Phosphate [cytosol]
   Genes: k141_42_92

107. Phosphatidate transport via ABC system (n-C18:0, periplasm)
   ATP [cytosol] + H2O [cytosol] + 1,2-dioctadecanoyl-sn-glycerol 3-phosphate [cytosol] -> ADP [cytosol] + H+ [cytosol] + 1,2-dioctadecanoyl-sn-glycerol 3-phosphate [periplasm] + Phosphate [cytosol]
   Genes: k141_42_92

108. Phosphatidate transport via ABC system (n-C18:1, periplasm)
   ATP [cytosol] + H2O [cytosol] + 1,2-dioctadec-11-enoyl-sn-glycerol 3-phosphate [cytosol] -> ADP [cytosol] + H+ [cytosol] + 1,2-dioctadec-11-enoyl-sn-glycerol 3-phosphate [periplasm] + Phosphate [cytosol]
   Genes: k141_42_92